valproate beta-oxidation in an organism or community that the file does not name
Subsystem of filtered-Reactions.tbl (DriesClose/Validation-PaRMMoSaHN), a genome-scale metabolic model of an organism or community that the file does not name. It holds 24 reactions and 3 genes.

- CoA + 3-Oxoadipyl-CoA → Acetyl-CoA + Succinyl-CoA in the cytosol. Succinyl-CoA:acetyl-CoA C-acyltransferase (EC 2.3.1.9, 2.3.1.16), encoded by BCPNCO_14705 or BCPNCO_19510.
- Acetyl-CoA + Propionyl-CoA ⇌ CoA + 2-Methylacetoacetyl-CoA in the cytosol. acetyl-CoA:propanoyl-CoA 2-C-acetyltransferase (EC 2.3.1.9, 2.3.1.16), encoded by BCPNCO_14705 or BCPNCO_19510.
- Acetyl-CoA + Butyryl-CoA ⇌ CoA + 3-Oxohexanoyl-CoA in the cytosol. butanoyl-CoA:acetyl-CoA C-butanoyltransferase (EC 2.3.1.9, 2.3.1.16), encoded by BCPNCO_14705 or BCPNCO_19510.
- Acetyl-CoA + Octanoyl-CoA ⇌ CoA + 3-Oxodecanoyl-CoA in the cytosol. Octanoyl-CoA:acetyl-CoA C-acyltransferase (EC 2.3.1.9, 2.3.1.16), encoded by BCPNCO_14705 or BCPNCO_19510.
- Acetyl-CoA + Myristoyl-CoA ⇌ CoA + 3-Oxopalmitoyl-CoA in the cytosol. myristoyl-CoA:acetylCoA C-myristoyltransferase (EC 2.3.1.9, 2.3.1.16), encoded by BCPNCO_14705 or BCPNCO_19510.
- Acetyl-CoA + Decanoyl-CoA ⇌ CoA + 3-Oxododecanoyl-CoA in the cytosol. Decanoyl-CoA:acetyl-CoA C-acyltransferase (EC 2.3.1.9, 2.3.1.16), encoded by BCPNCO_14705 or BCPNCO_19510.
- Acetyl-CoA + Hexanoyl-CoA ⇌ CoA + 3-Oxooctanoyl-CoA in the cytosol. Hexanoyl-CoA:acetyl-CoA C-acyltransferase (EC 2.3.1.9, 2.3.1.16), encoded by BCPNCO_14705 or BCPNCO_19510.
- CoA + Benzoyl acetyl-CoA ⇌ H+ + Acetyl-CoA + Benzoyl-CoA in the cytosol. rxn03796 (EC 2.3.1.9, 2.3.1.16), encoded by BCPNCO_14705 or BCPNCO_19510.
- Acetyl-CoA + Acyl-CoA ⇌ CoA + 3-Oxoacyl-CoA in the cytosol. Acyl-CoA:acetyl-CoA C-acyltransferase (EC 2.3.1.9, 2.3.1.16), encoded by BCPNCO_14705 or BCPNCO_19510.
- Acetyl-CoA + Lauroyl-CoA ⇌ CoA + 3-Oxotetradecanoyl-CoA in the cytosol. Lauroyl-CoA:acetyl-CoA C-acyltransferase (EC 2.3.1.9, 2.3.1.16), encoded by BCPNCO_14705 or BCPNCO_19510.
- Acetyl-CoA + OPC6-CoA ⇌ CoA + 3-Oxo-OPC8-CoA in the cytosol. rxn07681 (EC 2.3.1.9, 2.3.1.16), encoded by BCPNCO_14705 or BCPNCO_19510.
- Acetyl-CoA + OPC4-CoA ⇌ CoA + 3-Oxo-OPC6-CoA in the cytosol. rxn07685 (EC 2.3.1.9, 2.3.1.16), encoded by BCPNCO_14705 or BCPNCO_19510.
- Acetyl-CoA + (+)-7-Isojasmonic acid CoA ⇌ CoA + 3-Oxo-OPC4-CoA in the cytosol. rxn07689 (EC 2.3.1.9, 2.3.1.16), encoded by BCPNCO_14705 or BCPNCO_19510.
- Acetyl-CoA + (4Z,7Z,10Z,13Z,16Z,19Z)-Docosahexaenoyl-CoA ⇌ CoA + (6Z,9Z,12Z,15Z,18Z,21Z)-3-Oxotetracosahexa-6,9,12,15,18,21-enoyl-CoA in the cytosol. rxn07727 (EC 2.3.1.9, 2.3.1.16), encoded by BCPNCO_14705 or BCPNCO_19510.
- Acetyl-CoA + (4Z,7Z,10Z,13Z,16Z)-Docosapentaenoyl-CoA ⇌ CoA + (6Z,9Z,12Z,15Z,18Z)-3-Oxotetracosapenta-6,9,12,15,18-enoyl-CoA in the cytosol. rxn07743 (EC 2.3.1.9, 2.3.1.16), encoded by BCPNCO_14705 or BCPNCO_19510.
- CoA + 7-Methyl-3-oxo-6-octenoyl-CoA ⇌ Acetyl-CoA + 5-Methylhex-4-enoyl-CoA in the cytosol. 7-methyl-3-oxo-6-octenoyl-CoA:acetyl-CoA C-acyltransferase (EC 2.3.1.9, 2.3.1.16), encoded by BCPNCO_14705 or BCPNCO_19510.
- CoA + 5-Methyl-3-oxo-4-hexenoyl-CoA ⇌ H+ + Acetyl-CoA + Dimethylacryloyl-CoA in the cytosol. 3-methylcrotonyl-CoA:acetyl-CoA C-acyltransferase (EC 2.3.1.9, 2.3.1.16), encoded by BCPNCO_14705 or BCPNCO_19510.
- Crotonyl-CoA + FADH2 → H+ + FAD + Butyryl-CoA in the cytosol. Butanoyl-CoA:oxygen 2-oxidoreductase (EC 1.3.8.1), encoded by BCPNCO_13900.
- O2 + 2 Isobutyryl-CoA → 2 H2O + 2 Methacrylyl-CoA in the cytosol. 2-Methylpropanoyl-CoA:oxygen 2,3-oxidoreductase (EC 1.3.8.1), encoded by BCPNCO_13900.
- H+ + FAD + Hexanoyl-CoA ⇌ FADH2 + (2E)-Hexenoyl-CoA in the cytosol. Hexanoyl-CoA:(acceptor) 2,3-oxidoreductase (EC 1.3.8.1), encoded by BCPNCO_13900.
- CoA + 3alpha,7alpha-Dihydroxy-5beta-24-oxocholestanoyl-CoA → Propionyl-CoA + Chenodeoxyglycocholoyl-CoA in the cytosol. acetyl-CoA C-acyltransferase, putative / 3-ketoacyl-CoA thiolase, putative (EC 2.3.1.9, 2.3.1.16), encoded by BCPNCO_14705 or BCPNCO_19510.
- CoA + 3-Oxostearoyl-CoA → H+ + Acetyl-CoA + Palmitoyl-CoA in the cytosol. 3-ketoacyl-CoA thiolase (EC 2.3.1.9, 2.3.1.16), encoded by BCPNCO_14705 or BCPNCO_19510.
- H+ + NADH + Tiglyl-CoA → NAD + 2-Methylbutyryl-CoA in the cytosol. 2-methyl-branched-chain-acyl-CoA:NAD+ 2-oxidoreductase (EC 1.3.8.5, 1.3.1.52), encoded by BCPNCO_13900.
- O2 + 2 2-Methylbutyryl-CoA → 2 H2O + 2 Tiglyl-CoA in the cytosol. (S)-2-methylbutanoyl-CoA:oxygen 2,3-oxidoreductase (EC 1.3.8.1), encoded by BCPNCO_13900.